S1SBMLmodel (Ilchaffurin/Cobrapy_analysis_internship): FA synthesis - cytosolic
Organism: Homo sapiens
32 reactions and 3 genes.

reaction | equation | compartment | EC | gene rule | PMID
ACCOAC: ACCOAC ATP + Acetyl-CoA + HCO3- --> ADP + Orthophosphate + Malonyl-CoA | ATP + HCO3- + Acetyl-CoA → H + ADP + Orthophosphate + Malonyl-CoA | cytosol | 6.4.1.2 | ACACA or ACACB | -
MCOATA: MCOATA Malonyl-CoA + Acyl-carrier protein --> CoA + Malonyl-[acyl-carrier protein] | Malonyl-CoA + acyl carrier protein ⇌ CoA + Malonyl-[acyl-carrier protein] | cytosol | 2.3.1.39 | FASN | -
r0678: r0678 Acetyl-[acyl-carrier protein] + Malonyl-[acyl-carrier protein] --> Acetoacetyl-[acp] + CO2 + Acyl-carrier protein | H + Acetyl-ACP + Malonyl-[acyl-carrier protein] → CO2 + acyl carrier protein + Acetoacetyl-ACP | cytosol | 2.3.1.85 | FASN | -
ACOATA: ACOATA Acetyl-CoA + Acyl-carrier protein --> CoA + Acetyl-[acyl-carrier protein] | Acetyl-CoA + acyl carrier protein → CoA + Acetyl-ACP | cytosol | 2.3.1.38 | FASN | -
r0691: r0691 (3R)-3-Hydroxybutanoyl-[acyl-carrier protein] + NADP+ --> Acetoacetyl-[acp] + NADPH + H+ | NADP + (R)-3-Hydroxybutanoyl-ACP ⇌ H + NADPH + Acetoacetyl-ACP | cytosol | 2.3.1.85 | FASN | -
r0760: r0760 Butyryl-[acp] + Malonyl-[acyl-carrier protein] --> 3-Oxohexanoyl-[acp] + CO2 + Acyl-carrier protein | H + Malonyl-[acyl-carrier protein] + Butyryl-ACP → CO2 + acyl carrier protein + 3-Oxohexanoyl-ACP | cytosol | 2.3.1.85 | FASN | -
r0761: r0761 (R)-3-Hydroxyhexanoyl-[acp] + NADP+ --> 3-Oxohexanoyl-[acp] + NADPH + H+ | NADP + D-3-Hydroxyhexanoyl-ACP ⇌ H + NADPH + 3-Oxohexanoyl-ACP | cytosol | 2.3.1.85 | FASN | -
r0764: r0764 Hexanoyl-[acp] + Malonyl-[acyl-carrier protein] --> 3-Oxooctanoyl-[acp] + CO2 + Acyl-carrier protein | H + Malonyl-[acyl-carrier protein] + Hexanoyl-ACP → CO2 + acyl carrier protein + 3-Oxooctanoyl-ACP | cytosol | 2.3.1.85 | FASN | -
r0694: r0694 (3R)-3-Hydroxyoctanoyl-[acyl-carrier protein] + NADP+ --> 3-Oxooctanoyl-[acp] + NADPH + H+ | NADP + (R)-3-Hydroxyoctanoyl-ACP ⇌ H + NADPH + 3-Oxooctanoyl-ACP | cytosol | 2.3.1.85 | FASN | -
r0766: r0766 Octanoyl-[acp] + Malonyl-[acyl-carrier protein] --> 3-Oxodecanoyl-[acp] + CO2 + Acyl-carrier protein | H + Malonyl-[acyl-carrier protein] + Octanoyl-ACP → CO2 + acyl carrier protein + 3-Oxodecanoyl-ACP | cytosol | 2.3.1.85 | FASN | -
r0692: r0692 (3R)-3-Hydroxydecanoyl-[acyl-carrier protein] + NADP+ --> 3-Oxodecanoyl-[acp] + NADPH | NADP + (R)-3-Hydroxydecanoyl-ACP ⇌ H + NADPH + 3-Oxodecanoyl-ACP | cytosol | 2.3.1.85 | FASN | -
r0768: r0768 Decanoyl-[acp] + Malonyl-[acyl-carrier protein] --> 3-Oxododecanoyl-[acp] + CO2 + Acyl-carrier protein | H + Malonyl-[acyl-carrier protein] + Decanoyl-ACP → CO2 + acyl carrier protein + 3-Oxododecanoyl-ACP | cytosol | 2.3.1.85 | FASN | -
r0769: r0769 (R)-3-Hydroxydodecanoyl-[acp] + NADP+ --> 3-Oxododecanoyl-[acp] + NADPH + H+ | NADP + D-3-Hydroxydodecanoyl-ACP ⇌ H + NADPH + 3-Oxododecanoyl-ACP | cytosol | 2.3.1.85 | FASN | -
r0713: r0713 Dodecanoyl-[acyl-carrier protein] + Malonyl-[acyl-carrier protein] --> 3-Oxotetradecanoyl-[acp] + CO2 + Acyl-carrier protein | H + Dodecanoyl-ACP + Malonyl-[acyl-carrier protein] → CO2 + acyl carrier protein + 3-Oxotetradecanoyl-ACP | cytosol | 2.3.1.85 | FASN | -
r0701: r0701 (3R)-3-Hydroxytetradecanoyl-[acyl-carrier protein] + NADP+ --> 3-Oxotetradecanoyl-[acp] + NADPH + H+ | NADP + (R)-3-Hydroxytetradecanoyl-ACP ⇌ NADPH + 3-Oxotetradecanoyl-ACP | cytosol | 2.3.1.85 | FASN | -
r0772: r0772 Tetradecanoyl-[acp] + Malonyl-[acyl-carrier protein] --> 3-Oxohexadecanoyl-[acp] + CO2 + Acyl-carrier protein | H + Myristoyl-ACP + Malonyl-[acyl-carrier protein] → CO2 + acyl carrier protein + 3-Oxohexadecanoyl-ACP | cytosol | 2.3.1.85 | FASN | -
r0696: r0696 (3R)-3-Hydroxypalmitoyl-[acyl-carrier protein] + NADP+ --> 3-Oxohexadecanoyl-[acp] + NADPH + H+ | NADP + (R)-3-Hydroxypalmitoyl-ACP ⇌ H + NADPH + 3-Oxohexadecanoyl-ACP | cytosol | 2.3.1.85 | FASN | -
r0681: r0681 3R)-3-Hydroxybutanoyl-[acyl-carrier protein] --> But-2-enoyl-[acyl-carrier protein] + H2O | (R)-3-Hydroxybutanoyl-ACP ⇌ H2O + But-2-enoyl-ACP | cytosol | 2.3.1.85 | FASN | -
r0682: r0682 Butyryl-[acp] + NADP+ --> But-2-enoyl-[acyl-carrier protein] + NADPH + H+ | NADP + Butyryl-ACP ⇌ H + NADPH + But-2-enoyl-ACP | cytosol | 2.3.1.85 | FASN | -
r0762: r0762 (R)-3-Hydroxyhexanoyl-[acp] --> trans-Hex-2-enoyl-[acp] + H2O | D-3-Hydroxyhexanoyl-ACP ⇌ H2O + (2E)-Hexenoyl-ACP | cytosol | 2.3.1.85 | FASN | -
r0763: r0763 Hexanoyl-[acp] + NADP+ --> trans-Hex-2-enoyl-[acp] + NADPH + H+ | NADP + Hexanoyl-ACP ⇌ H + NADPH + (2E)-Hexenoyl-ACP | cytosol | 2.3.1.85 | FASN | -
r0695: r0695 (3R)-3-Hydroxyoctanoyl-[acyl-carrier protein] --> trans-Oct-2-enoyl-[acp] + H2O | (R)-3-Hydroxyoctanoyl-ACP ⇌ H2O + (2E)-Octenoyl-ACP | cytosol | 2.3.1.85 | FASN | -
r0765: r0765 Octanoyl-[acp] + NADP+ --> trans-Oct-2-enoyl-[acp] + NADPH + H+ | NADP + Octanoyl-ACP ⇌ H + NADPH + (2E)-Octenoyl-ACP | cytosol | 2.3.1.85 | FASN | -
r0693: r0693 (3R)-3-Hydroxydecanoyl-[acyl-carrier protein] --> trans-Dec-2-enoyl-[acp] + H2O | (R)-3-Hydroxydecanoyl-ACP ⇌ H2O + (2E)-Decenoyl-ACP | cytosol | 2.3.1.85 | FASN | -
r0767: r0767 Decanoyl-[acp] + NADP+ --> trans-Dec-2-enoyl-[acp] + NADPH + H+ | NADP + Decanoyl-ACP ⇌ H + NADPH + (2E)-Decenoyl-ACP | cytosol | 2.3.1.85 | FASN | -
r0770: r0770 (R)-3-Hydroxydodecanoyl-[acp] --> trans-Dodec-2-enoyl-[acp] + H2O | D-3-Hydroxydodecanoyl-ACP ⇌ H2O + (2E)-Dodecenoyl-ACP | cytosol | 2.3.1.85 | FASN | -
r0712: r0712 Dodecanoyl-[acyl-carrier protein] + NADP+ --> trans-Dodec-2-enoyl-[acp] + NADPH + H+ | NADP + Dodecanoyl-ACP ⇌ H + NADPH + (2E)-Dodecenoyl-ACP | cytosol | 2.3.1.85 | FASN | -
r0702: r0702 (3R)-3-Hydroxytetradecanoyl-[acyl-carrier protein] --> trans-Tetradec-2-enoyl-[acp] + H2O | (R)-3-Hydroxytetradecanoyl-ACP ⇌ H2O + (2E)-Tetradecenoyl-ACP | cytosol | 2.3.1.85 | FASN | -
r0771: r0771 Tetradecanoyl-[acp] + NADP+ --> trans-Tetradec-2-enoyl-[acp] + NADPH + H+ | NADP + Myristoyl-ACP ⇌ H + NADPH + (2E)-Tetradecenoyl-ACP | cytosol | 2.3.1.85 | FASN | -
r0697: r0697 (3R)-3-Hydroxypalmitoyl-[acyl-carrier protein] --> trans-Hexadec-2-enoyl-[acp] + H2O | (R)-3-Hydroxypalmitoyl-ACP ⇌ H2O + (2E)-Hexadecenoyl-ACP | cytosol | 2.3.1.85 | FASN | -
r0773: r0773 Hexadecanoyl-[acp] + NADP+ --> trans-Hexadec-2-enoyl-[acp] + NADPH + H+ | NADP + Palmitoyl-ACP ⇌ H + NADPH + (2E)-Hexadecenoyl-ACP | cytosol | 2.3.1.85 | FASN | -
FA160ACPH: FA160ACPH Hexadecanoyl-[acp] + H2O --> Acyl-carrier protein + Hexadecanoic acid | H2O + Palmitoyl-ACP → H + acyl carrier protein + Hexadecanoic acid | cytosol | 3.1.2.14 | FASN | -

Genes: ACACA, ACACB, FASN